# Biosynthesis of nucleotide sugars - Helicobacter typhlonius
KEGG pathway hty01250
Organism: Helicobacter typhlonius (Prokaryotes > Bacteria > Campylobacterota > Helicobacter)
The steps and any description are KEGG's general ones. This genome's genes are matched to them by orthology.
Class: Pathway map

UDP-MurNAc biosynthesis, Fru-6P => UDP-MurNAc (module M00995, complete in this genome):
1) D-Fructose 6-phosphate => D-Glucosamine 6-phosphate. L-Glutamine + D-Fructose 6-phosphate <=> L-Glutamate + D-Glucosamine 6-phosphate (R00768, EC 2.6.1.16). Catalysed by glutamine---fructose-6-phosphate transaminase (isomerizing): BN2458_PEG0312.
2) D-Glucosamine 6-phosphate => alpha-D-Glucosamine 1-phosphate. alpha-D-Glucosamine 1-phosphate <=> D-Glucosamine 6-phosphate (R02060, EC 5.4.2.10). Catalysed by phosphoglucosamine mutase: BN2458_PEG1210.
3) alpha-D-Glucosamine 1-phosphate => N-Acetyl-alpha-D-glucosamine 1-phosphate. Acetyl-CoA + alpha-D-Glucosamine 1-phosphate <=> CoA + N-Acetyl-alpha-D-glucosamine 1-phosphate (R05332, EC 2.3.1.157). Catalysed by bifunctional UDP-N-acetylglucosamine pyrophosphorylase / glucosamine-1-phosphate N-acetyltransferase: BN2458_PEG1856.
4) N-Acetyl-alpha-D-glucosamine 1-phosphate => UDP-N-acetyl-alpha-D-glucosamine. UTP + N-Acetyl-alpha-D-glucosamine 1-phosphate <=> Diphosphate + UDP-N-acetyl-alpha-D-glucosamine (R00416, EC 2.7.7.23). Catalysed by bifunctional UDP-N-acetylglucosamine pyrophosphorylase / glucosamine-1-phosphate N-acetyltransferase: BN2458_PEG1856.
5) UDP-N-acetyl-alpha-D-glucosamine => UDP-N-acetyl-3-(1-carboxyvinyl)-D-glucosamine. Phosphoenolpyruvate + UDP-N-acetyl-alpha-D-glucosamine <=> UDP-N-acetyl-3-(1-carboxyvinyl)-D-glucosamine + Orthophosphate (R00660, EC 2.5.1.7). Catalysed by UDP-N-acetylglucosamine 1-carboxyvinyltransferase: BN2458_PEG1525.
6) UDP-N-acetyl-3-(1-carboxyvinyl)-D-glucosamine => UDP-N-acetylmuramate. UDP-N-acetylmuramate + NAD+ <=> UDP-N-acetyl-3-(1-carboxyvinyl)-D-glucosamine + NADH + H+ (R03191, EC 1.3.1.98). Catalysed by UDP-N-acetylmuramate dehydrogenase: BN2458_PEG0516. Alternatively: UDP-N-acetylmuramate + NADP+ <=> UDP-N-acetyl-3-(1-carboxyvinyl)-D-glucosamine + NADPH + H+ (R03192, EC 1.3.1.98). Catalysed by UDP-N-acetylmuramate dehydrogenase: BN2458_PEG0516.

ADP-LDmanHep biosynthesis, sedoheptulose-7P => ADP-LDmanHep (module M00064, complete in this genome):
1) Sedoheptulose 7-phosphate <=> D-glycero-beta-D-manno-Heptose 7-phosphate (R05645, EC 5.3.1.28). Catalysed by D-sedoheptulose 7-phosphate isomerase: BN2458_PEG1559.
2) D-glycero-beta-D-manno-Heptose 7-phosphate => D-glycero-beta-D-manno-Heptose 1,7-bisphosphate. ATP + D-glycero-beta-D-manno-Heptose 7-phosphate <=> ADP + D-glycero-beta-D-manno-Heptose 1,7-bisphosphate (R05646, EC 2.7.1.167). Catalysed by D-beta-D-heptose 7-phosphate kinase / D-beta-D-heptose 1-phosphate adenosyltransferase: BN2458_PEG1558.
3) D-glycero-beta-D-manno-Heptose 1,7-bisphosphate => D-glycero-beta-D-manno-Heptose 1-phosphate. D-glycero-beta-D-manno-Heptose 1,7-bisphosphate + H2O <=> D-glycero-beta-D-manno-Heptose 1-phosphate + Orthophosphate (R05647, EC 3.1.3.82). Catalysed by D-glycero-D-manno-heptose 1,7-bisphosphate phosphatase: BN2458_PEG1556.
4) D-glycero-beta-D-manno-Heptose 1-phosphate => ADP-D-glycero-beta-D-manno-heptose. ATP + D-glycero-beta-D-manno-Heptose 1-phosphate <=> Diphosphate + ADP-D-glycero-beta-D-manno-heptose (R05644, EC 2.7.7.70). Catalysed by D-beta-D-heptose 7-phosphate kinase / D-beta-D-heptose 1-phosphate adenosyltransferase: BN2458_PEG1558.
5) ADP-D-glycero-beta-D-manno-heptose <=> ADP-L-glycero-beta-D-manno-heptose (R05176, EC 5.1.3.20). Catalysed by ADP-L-glycero-D-manno-heptose 6-epimerase: BN2458_PEG1557.

CMP-KDO biosynthesis, ribulose-5P => CMP-KDO (module M00063, complete in this genome):
1) D-Ribulose 5-phosphate => D-Arabinose 5-phosphate. D-Arabinose 5-phosphate <=> D-Ribulose 5-phosphate (R01530, EC 5.3.1.13). Catalysed by arabinose-5-phosphate isomerase: BN2458_PEG2080.
2) D-Arabinose 5-phosphate => 3-Deoxy-D-manno-octulosonate 8-phosphate. 3-Deoxy-D-manno-octulosonate 8-phosphate + Orthophosphate <=> Phosphoenolpyruvate + D-Arabinose 5-phosphate + H2O (R03254, EC 2.5.1.55). Catalysed by 2-dehydro-3-deoxyphosphooctonate aldolase (KDO 8-P synthase): BN2458_PEG1244.
3) 3-Deoxy-D-manno-octulosonate 8-phosphate => 3-Deoxy-D-manno-octulosonate. 3-Deoxy-D-manno-octulosonate 8-phosphate + H2O <=> 3-Deoxy-D-manno-octulosonate + Orthophosphate (R03350, EC 3.1.3.45). Catalysed by 3-deoxy-D-manno-octulosonate 8-phosphate phosphatase (KDO 8-P phosphatase): BN2458_PEG1980.
4) 3-Deoxy-D-manno-octulosonate => CMP-3-deoxy-D-manno-octulosonate. CTP + 3-Deoxy-D-manno-octulosonate <=> Diphosphate + CMP-3-deoxy-D-manno-octulosonate (R03351, EC 2.7.7.38). Catalysed by 3-deoxy-manno-octulosonate cytidylyltransferase (CMP-KDO synthetase): BN2458_PEG1469.

GDP-L-Fuc biosynthesis, GDP-Man => GDP-L-Fuc (module M01016, complete in this genome):
1) GDP-mannose => GDP-4-dehydro-6-deoxy-D-mannose. GDP-mannose <=> GDP-4-dehydro-6-deoxy-D-mannose + H2O (R00888, EC 4.2.1.47). Catalysed by GDPmannose 4,6-dehydratase: BN2458_PEG0547, BN2458_PEG0800.
2) GDP-4-dehydro-6-deoxy-D-mannose => GDP-L-fucose. GDP-L-fucose + NADP+ <=> GDP-4-dehydro-6-deoxy-D-mannose + NADPH + H+ (R05692, EC 1.1.1.271). Catalysed by GDP-L-fucose synthase: BN2458_PEG0539.

UDP-Galf biosynthesis, UDP-Glc => UDP-Galf (module M01004, complete in this genome):
1) UDP-glucose <=> UDP-alpha-D-galactose (R00291, EC 5.1.3.2). Catalysed by UDP-glucose 4-epimerase: BN2458_PEG0645.
2) UDP-alpha-D-galactose <=> UDP-alpha-D-galactofuranose (R00505, EC 5.4.99.9). Catalysed by UDP-galactopyranose mutase: BN2458_PEG0685.

CMP-Pse5Ac7Ac biosynthesis, UDP-GlcNAc => CMP-Pse5Ac7Ac (module M01007, partly present):
1) UDP-N-acetyl-alpha-D-glucosamine => UDP-2-acetamido-2,6-dideoxy-beta-L-arabino-hexos-4-ulose. UDP-N-acetyl-alpha-D-glucosamine <=> UDP-2-acetamido-2,6-dideoxy-beta-L-arabino-hexos-4-ulose + H2O (R09697, EC 4.2.1.115). Catalysed by UDP-N-acetylglucosamine 4,6-dehydratase: BN2458_PEG1987.
2) UDP-2-acetamido-2,6-dideoxy-beta-L-arabino-hexos-4-ulose => UDP-4-amino-4,6-dideoxy-N-acetyl-beta-L-altrosamine. UDP-4-amino-4,6-dideoxy-N-acetyl-beta-L-altrosamine + 2-Oxoglutarate <=> UDP-2-acetamido-2,6-dideoxy-beta-L-arabino-hexos-4-ulose + L-Glutamate (R09825, EC 2.6.1.92). Catalysed by UDP-4-amino-4,6-dideoxy-L-N-acetyl-beta-L-altrosamine transaminase: BN2458_PEG1438.
3) UDP-4-amino-4,6-dideoxy-N-acetyl-beta-L-altrosamine => UDP-2,4-bis(acetamido)-2,4,6-trideoxy-beta-L-altropyranose. UDP-4-amino-4,6-dideoxy-N-acetyl-beta-L-altrosamine + Acetyl-CoA <=> UDP-2,4-bis(acetamido)-2,4,6-trideoxy-beta-L-altropyranose + CoA (R09842, EC 2.3.1.202). Catalysed by UDP-4-amino-4,6-dideoxy-N-acetyl-beta-L-altrosamine N-acetyltransferase: BN2458_PEG0382.
4) UDP-2,4-bis(acetamido)-2,4,6-trideoxy-beta-L-altropyranose => 2,4-Bis(acetamido)-2,4,6-trideoxy-beta-L-altropyranose. Reaction R09834. No gene is listed for this step.
5) 2,4-Bis(acetamido)-2,4,6-trideoxy-beta-L-altropyranose => Pseudaminic acid. 2,4-Bis(acetamido)-2,4,6-trideoxy-beta-L-altropyranose + Phosphoenolpyruvate + H2O <=> Pseudaminic acid + Orthophosphate (R09841, EC 2.5.1.97). Catalysed by pseudaminic acid synthase: BN2458_PEG0381.
6) Pseudaminic acid => CMP-pseudaminic acid. Pseudaminic acid + CTP <=> CMP-pseudaminic acid + Diphosphate (R09843, EC 2.7.7.81). Catalysed by pseudaminic acid cytidylyltransferase: BN2458_PEG1845.

GDP-D-Rha4N biosynthesis, Fru-6P => GDP-D-Rha4N (module M01006, partly present):
1) D-Fructose 6-phosphate <=> D-Mannose 6-phosphate. Reaction R00772. No gene is listed for this step.
2) D-Mannose 6-phosphate <=> D-Mannose 1-phosphate (R01818, EC 5.4.2.8). Catalysed by phosphomannomutase / phosphoglucomutase: BN2458_PEG1623.
3) D-Mannose 1-phosphate => GDP-mannose. GTP + D-Mannose 1-phosphate <=> Diphosphate + GDP-mannose (R00885, EC 2.7.7.13). Catalysed by mannose-1-phosphate guanylyltransferase: BN2458_PEG1830.
4) GDP-mannose => GDP-4-dehydro-6-deoxy-D-mannose. Reaction R00888 (BN2458_PEG0547, BN2458_PEG0800), as in step 1 of module M01016.
5) GDP-4-dehydro-6-deoxy-D-mannose => GDP-4-amino-4,6-dideoxy-alpha-D-mannose. Reaction R10460. No gene is listed for this step.

UDP-Glc biosynthesis, Glc => UDP-Glc (module M00549, partly present):
1) alpha-D-Glucose => alpha-D-Glucose 6-phosphate. Reaction R01786 or R02189. No gene is listed for this step.
2) alpha-D-Glucose 6-phosphate => D-Glucose 1-phosphate. D-Glucose 1-phosphate <=> alpha-D-Glucose 6-phosphate (R00959, EC 5.4.2.2). Catalysed by phosphomannomutase / phosphoglucomutase: BN2458_PEG1623.
3) D-Glucose 1-phosphate => UDP-glucose. UTP + D-Glucose 1-phosphate <=> Diphosphate + UDP-glucose (R00289, EC 2.7.7.9). Catalysed by UTP--glucose-1-phosphate uridylyltransferase: BN2458_PEG1527.

GDP-DDmanHep biosynthesis, sedoheptulose-7P => GDP-DDmanHep (module M01028, partly present):
1) Sedoheptulose 7-phosphate <=> D-glycero-alpha-D-manno-Heptose 7-phosphate (R09769, EC 5.3.1.28). Catalysed by D-sedoheptulose 7-phosphate isomerase: BN2458_PEG1559.
2) D-glycero-alpha-D-manno-Heptose 7-phosphate => D-glycero-alpha-D-manno-Heptose 1,7-bisphosphate. Reaction R09770. No gene is listed for this step.
3) D-glycero-alpha-D-manno-Heptose 1,7-bisphosphate => D-glycero-alpha-D-manno-Heptose 1-phosphate. D-glycero-alpha-D-manno-Heptose 1,7-bisphosphate + H2O <=> D-glycero-alpha-D-manno-Heptose 1-phosphate + Orthophosphate (R09771, EC 3.1.3.83). Catalysed by D-glycero-D-manno-heptose 1,7-bisphosphate phosphatase: BN2458_PEG1556.
4) D-glycero-alpha-D-manno-Heptose 1-phosphate => GDP-D-glycero-alpha-D-manno-heptose. Reaction R09772. No gene is listed for this step.

UDP-Xyl/L-Ara biosynthesis, UDP-Glc => UDP-Xyl => UDP-L-Ala (module M00997, partly present):
1) UDP-glucose => UDP-glucuronate. UDP-glucose + H2O + 2 NAD+ <=> UDP-glucuronate + 2 NADH + 2 H+ (R00286, EC 1.1.1.22). Catalysed by UDPglucose 6-dehydrogenase: BN2458_PEG1681.
2) UDP-glucuronate => UDP-D-xylose. UDP-glucuronate <=> UDP-D-xylose + CO2 (R01384, EC 4.1.1.35). Catalysed by UDP-glucuronate decarboxylase: BN2458_PEG0406.
3) UDP-D-xylose <=> UDP-L-arabinose. Reaction R01473. No gene is listed for this step.

Further reactions:
  UDP-2-acetamido-2-deoxy-alpha-D-ribo-hex-3-uluronate => UDP-2-acetamido-3-amino-2,3-dideoxy-alpha-D-glucuronate. UDP-2-acetamido-2-deoxy-alpha-D-ribo-hex-3-uluronate + L-Glutamate <=> UDP-2-acetamido-3-amino-2,3-dideoxy-alpha-D-glucuronate + 2-Oxoglutarate (R10141, EC 2.6.1.98). Catalysed by UDP-2-acetamido-2-deoxy-ribo-hexuluronate aminotransferase: BN2458_PEG1642.
  alpha-D-Glucose 6-phosphate <=> D-Fructose 6-phosphate (R13199, EC 5.3.1.9). Catalysed by glucose-6-phosphate isomerase: BN2458_PEG1549.
  UDP-L-arabinose <=> UDP-L-arabinofuranose (R09009, EC 5.4.99.9). Catalysed by UDP-galactopyranose mutase: BN2458_PEG0685.

Modules complete in this genome:
  CMP-KDO biosynthesis, ribulose-5P => CMP-KDO (M00063)
  ADP-LDmanHep biosynthesis, sedoheptulose-7P => ADP-LDmanHep (M00064)
  UDP-GlcNAc biosynthesis, prokaryotes, Fru-6P => UDP-GlcNAc (M00909)
  UDP-MurNAc biosynthesis, Fru-6P => UDP-MurNAc (M00995)
  GDP-L-Fuc biosynthesis, GDP-Man => GDP-L-Fuc (M01016)
  UDP-Galf biosynthesis, UDP-Glc => UDP-Galf (M01004)
